A KEGG organism pathway
Organism: Helicobacter pylori SouthAfrica20 (Prokaryotes > Bacteria > Campylobacterota > Helicobacter) (part 3 of 4)
The steps and any description are KEGG's general ones. This genome's genes are matched to them by orthology.

Reaction sequence 41 (genes listed for only part of it):
Step 3: 2-C-Methyl-D-erythritol 4-phosphate <=> 4-(Cytidine 5'-diphospho)-2-C-methyl-D-erythritol. 2-C-Methyl-D-erythritol 4-phosphate + CTP <=> 4-(Cytidine 5'-diphospho)-2-C-methyl-D-erythritol + Diphosphate (R05633, EC 2.7.7.60). Catalysed by 2-C-methyl-D-erythritol 4-phosphate cytidylyltransferase / 2-C-methyl-D-erythritol 2,4-cyclodiphosphate synthase: ispF (HPSA20_0474).
Step 4: 4-(Cytidine 5'-diphospho)-2-C-methyl-D-erythritol <=> 2-Phospho-4-(cytidine 5'-diphospho)-2-C-methyl-D-erythritol. 4-(Cytidine 5'-diphospho)-2-C-methyl-D-erythritol + ATP <=> 2-Phospho-4-(cytidine 5'-diphospho)-2-C-methyl-D-erythritol + ADP (R05634, EC 2.7.1.148). Catalysed by 4-diphosphocytidyl-2-C-methyl-D-erythritol kinase: ispE (HPSA20_1499).
Step 5: 2-Phospho-4-(cytidine 5'-diphospho)-2-C-methyl-D-erythritol <=> 2-C-Methyl-D-erythritol 2,4-cyclodiphosphate. 2-Phospho-4-(cytidine 5'-diphospho)-2-C-methyl-D-erythritol <=> 2-C-Methyl-D-erythritol 2,4-cyclodiphosphate + CMP (R05637, EC 4.6.1.12). Catalysed by 2-C-methyl-D-erythritol 4-phosphate cytidylyltransferase / 2-C-methyl-D-erythritol 2,4-cyclodiphosphate synthase: ispF.
Step 6: 2-C-Methyl-D-erythritol 2,4-cyclodiphosphate <=> 1-Hydroxy-2-methyl-2-butenyl 4-diphosphate. 2-C-Methyl-D-erythritol 2,4-cyclodiphosphate + 2 Reduced ferredoxin <=> 1-Hydroxy-2-methyl-2-butenyl 4-diphosphate + H2O + 2 Oxidized ferredoxin (R08689, EC 1.17.7.1). Catalysed by (E)-4-hydroxy-3-methylbut-2-enyl-diphosphate synthase: ispG (HPSA20_0651). Alternatively: 1-Hydroxy-2-methyl-2-butenyl 4-diphosphate + H2O + Oxidized flavodoxin <=> 2-C-Methyl-D-erythritol 2,4-cyclodiphosphate + Reduced flavodoxin (R10859, EC 1.17.7.3). Catalysed by (E)-4-hydroxy-3-methylbut-2-enyl-diphosphate synthase: ispG.
Step 7: 1-Hydroxy-2-methyl-2-butenyl 4-diphosphate <=> Isopentenyl diphosphate. 1-Hydroxy-2-methyl-2-butenyl 4-diphosphate + 2 Reduced ferredoxin + 2 H+ <=> Isopentenyl diphosphate + 2 Oxidized ferredoxin + H2O (R05884, EC 1.17.7.4). Catalysed by 4-hydroxy-3-methylbut-2-en-1-yl diphosphate reductase: ispH (HPSA20_1085).
Step 8: Isopentenyl diphosphate <=> Dimethylallyl diphosphate. Reaction R01123. No gene is listed for this step.

Reaction sequence 42 (genes listed for only part of it):
Step 1: Pyruvate <=> (S)-2-Acetolactate. Reaction R00226. No gene is listed for this step.
Step 2: (S)-2-Acetolactate <=> 3-Hydroxy-3-methyl-2-oxobutanoic acid (R05071, EC 1.1.1.86). Catalysed by ketol-acid reductoisomerase: ilvC (HPSA20_0366).
Step 3: 3-Hydroxy-3-methyl-2-oxobutanoic acid => (R)-2,3-Dihydroxy-3-methylbutanoate. (R)-2,3-Dihydroxy-3-methylbutanoate + NADP+ <=> 3-Hydroxy-3-methyl-2-oxobutanoic acid + NADPH + H+ (R04440, EC 1.1.1.86). Catalysed by ketol-acid reductoisomerase: ilvC.
Alternative to steps 2-3: (S)-2-Acetolactate => (R)-2,3-Dihydroxy-3-methylbutanoate. (R)-2,3-Dihydroxy-3-methylbutanoate + NADP+ <=> (S)-2-Acetolactate + NADPH + H+ (R04439, EC 1.1.1.86). Catalysed by ketol-acid reductoisomerase: ilvC.
Step 4: (R)-2,3-Dihydroxy-3-methylbutanoate <=> 3-Methyl-2-oxobutanoic acid. Reaction R04441. No gene is listed for this step.
Step 5: 3-Methyl-2-oxobutanoic acid <=> L-Valine. L-Valine + 2-Oxoglutarate <=> 3-Methyl-2-oxobutanoic acid + L-Glutamate (R01214, EC 2.6.1.42). Catalysed by branched-chain amino acid aminotransferase: ilvE (HPSA20_1531).
Step 6: New starting compound: 2-Oxobutanoate <=> (S)-2-Aceto-2-hydroxybutanoate. Reaction R08648. No gene is listed for this step.
Step 7: (S)-2-Aceto-2-hydroxybutanoate <=> (R)-3-Hydroxy-3-methyl-2-oxopentanoate (R05069, EC 1.1.1.86). Catalysed by ketol-acid reductoisomerase: ilvC.
Step 8: (R)-3-Hydroxy-3-methyl-2-oxopentanoate => (R)-2,3-Dihydroxy-3-methylpentanoate. (R)-2,3-Dihydroxy-3-methylpentanoate + NADP+ <=> (R)-3-Hydroxy-3-methyl-2-oxopentanoate + NADPH + H+ (R05068, EC 1.1.1.86). Catalysed by ketol-acid reductoisomerase: ilvC.
Step 9: (R)-2,3-Dihydroxy-3-methylpentanoate <=> (S)-3-Methyl-2-oxopentanoic acid. Reaction R05070. No gene is listed for this step.
Step 10: (S)-3-Methyl-2-oxopentanoic acid <=> L-Isoleucine. L-Isoleucine + 2-Oxoglutarate <=> (S)-3-Methyl-2-oxopentanoic acid + L-Glutamate (R02199, EC 2.6.1.42). Catalysed by branched-chain amino acid aminotransferase: ilvE.

Reaction sequence 43:
Step 1: L-Glutamine <=> Carbamoyl phosphate. 2 ATP + L-Glutamine + HCO3- + H2O <=> 2 ADP + Orthophosphate + L-Glutamate + Carbamoyl phosphate (R00575, EC 6.3.5.5). Catalysed by carbamoyl-phosphate synthase large subunit: carB (HPSA20_0974).
Step 2: Carbamoyl phosphate <=> N-Carbamoyl-L-aspartate. Carbamoyl phosphate + L-Aspartate <=> Orthophosphate + N-Carbamoyl-L-aspartate (R01397, EC 2.1.3.2). Catalysed by aspartate carbamoyltransferase catalytic subunit: pyrB (HPSA20_0401).
Step 3: N-Carbamoyl-L-aspartate <=> (S)-Dihydroorotate. (S)-Dihydroorotate + H2O <=> N-Carbamoyl-L-aspartate (R01993, EC 3.5.2.3). Catalysed by dihydroorotase: HPSA20_0297, pyrC (HPSA20_0596).
Step 4: (S)-Dihydroorotate <=> Orotate. (S)-Dihydroorotate + Quinone <=> Orotate + Hydroquinone (R01868, EC 1.3.5.2). Catalysed by dihydroorotate dehydrogenase: pyrD (HPSA20_0484).
Step 5: Orotate + 5-Phospho-alpha-D-ribose 1-diphosphate <=> Orotidine 5'-phosphate. Orotidine 5'-phosphate + Diphosphate <=> Orotate + 5-Phospho-alpha-D-ribose 1-diphosphate (R01870, EC 2.4.2.10). Catalysed by orotate phosphoribosyltransferase: pyrE (HPSA20_1360).
Step 6: Orotidine 5'-phosphate <=> UMP. Orotidine 5'-phosphate <=> UMP + CO2 (R00965, EC 4.1.1.23). Catalysed by orotidine-5'-phosphate decarboxylase: pyrF (HPSA20_0007).

Reaction sequence 44 (genes listed for only part of it):
Step 1: UDP-N-acetyl-alpha-D-glucosamine <=> UDP-2-acetamido-2,6-dideoxy-beta-L-arabino-hexos-4-ulose. UDP-N-acetyl-alpha-D-glucosamine <=> UDP-2-acetamido-2,6-dideoxy-beta-L-arabino-hexos-4-ulose + H2O (R09697, EC 4.2.1.115). Catalysed by UDP-N-acetylglucosamine 4,6-dehydratase: pseB (HPSA20_0892).
Step 2: UDP-2-acetamido-2,6-dideoxy-beta-L-arabino-hexos-4-ulose <=> UDP-4-amino-4,6-dideoxy-N-acetyl-beta-L-altrosamine. UDP-4-amino-4,6-dideoxy-N-acetyl-beta-L-altrosamine + 2-Oxoglutarate <=> UDP-2-acetamido-2,6-dideoxy-beta-L-arabino-hexos-4-ulose + L-Glutamate (R09825, EC 2.6.1.92). Catalysed by UDP-4-amino-4,6-dideoxy-L-N-acetyl-beta-L-altrosamine transaminase: pseC (HPSA20_1156).
Step 3: UDP-4-amino-4,6-dideoxy-N-acetyl-beta-L-altrosamine <=> UDP-2,4-bis(acetamido)-2,4,6-trideoxy-beta-L-altropyranose. Reaction R09842. No gene is listed for this step.
Step 4: UDP-2,4-bis(acetamido)-2,4,6-trideoxy-beta-L-altropyranose <=> 2,4-Bis(acetamido)-2,4,6-trideoxy-beta-L-altropyranose. UDP-2,4-bis(acetamido)-2,4,6-trideoxy-beta-L-altropyranose + H2O <=> 2,4-Bis(acetamido)-2,4,6-trideoxy-beta-L-altropyranose + UDP (R09834, EC 3.6.1.57). Catalysed by UDP-2,4-diacetamido-2,4,6-trideoxy-beta-L-altropyranose hydrolase: HPSA20_0362.
Step 5: 2,4-Bis(acetamido)-2,4,6-trideoxy-beta-L-altropyranose <=> Pseudaminic acid. 2,4-Bis(acetamido)-2,4,6-trideoxy-beta-L-altropyranose + Phosphoenolpyruvate + H2O <=> Pseudaminic acid + Orthophosphate (R09841, EC 2.5.1.97). Catalysed by pseudaminic acid synthase: pseI (HPSA20_0199).
Step 6: Pseudaminic acid <=> CMP-pseudaminic acid. Pseudaminic acid + CTP <=> CMP-pseudaminic acid + Diphosphate (R09843, EC 2.7.7.81). Catalysed by pseudaminic acid cytidylyltransferase: pseF (HPSA20_0361).

Reaction sequence 45 (genes listed for only part of it):
Step 1: L-Aspartate <=> Iminoaspartate. Reaction R00481 or R07410 or R07407. No gene is listed for this step.
Step 2: Iminoaspartate <=> Quinolinate. Quinolinate + 2 H2O + Orthophosphate <=> Iminoaspartate + Glycerone phosphate (R04292, EC 2.5.1.72). Catalysed by quinolinate synthase: nadA (HPSA20_1664).
Step 3: Quinolinate <=> Nicotinate D-ribonucleotide. Nicotinate D-ribonucleotide + Diphosphate + CO2 <=> Quinolinate + 5-Phospho-alpha-D-ribose 1-diphosphate (R03348, EC 2.4.2.19). Catalysed by nicotinate-nucleotide pyrophosphorylase (carboxylating): nadC (HPSA20_1665).
Step 4: Nicotinate D-ribonucleotide <=> Deamino-NAD+. ATP + Nicotinate D-ribonucleotide <=> Diphosphate + Deamino-NAD+ (R03005, EC 2.7.7.18). Catalysed by nicotinate-nucleotide adenylyltransferase: nadD (HPSA20_1443).
Step 5: Deamino-NAD+ <=> NAD+. ATP + Deamino-NAD+ + Ammonia <=> AMP + Diphosphate + NAD+ (R00189, EC 6.3.1.5). Catalysed by NAD+ synthase: nadE (HPSA20_0364).

Reaction sequence 46 (genes listed for only part of it):
Step 1: L-Valine <=> 3-Methyl-2-oxobutanoic acid. Reaction R01214 (ilvE), as in step 5 of reaction sequence 42.
Step 2: 3-Methyl-2-oxobutanoic acid <=> 2-Dehydropantoate. 5,10-Methylenetetrahydrofolate + 3-Methyl-2-oxobutanoic acid + H2O <=> Tetrahydrofolate + 2-Dehydropantoate (R01226, EC 2.1.2.11). Catalysed by 3-methyl-2-oxobutanoate hydroxymethyltransferase: panB (HPSA20_0435).
Step 3: 2-Dehydropantoate <=> (R)-Pantoate. Reaction R02472. No gene is listed for this step.
Step 4: New starting compound: L-Aspartate <=> beta-Alanine. L-Aspartate <=> beta-Alanine + CO2 (R00489, EC 4.1.1.11). Catalysed by aspartate 1-decarboxylase: panD (HPSA20_0041).
Step 5: (R)-Pantoate + beta-Alanine <=> Pantothenate. ATP + (R)-Pantoate + beta-Alanine <=> AMP + Diphosphate + Pantothenate (R02473, EC 6.3.2.1). Catalysed by pantoate--beta-alanine ligase: panC (HPSA20_0008).

Reaction sequence 47:
Step 1: Chorismate <=> Prephenate (R01715, EC 5.4.99.5). Catalysed by chorismate mutase: HPSA20_0323.
Step 2: Prephenate <=> 3-(4-Hydroxyphenyl)pyruvate. Prephenate + NAD+ <=> 3-(4-Hydroxyphenyl)pyruvate + CO2 + NADH + H+ (R01728, EC 1.3.1.12). Catalysed by prephenate dehydrogenase: HPSA20_1640.
Step 3: 3-(4-Hydroxyphenyl)pyruvate <=> L-Tyrosine. L-Tyrosine + 2-Oxoglutarate <=> 3-(4-Hydroxyphenyl)pyruvate + L-Glutamate (R00734, EC 2.6.1.1). Catalysed by aspartate aminotransferase: HPSA20_0701.

Reaction sequence 48 (genes listed for only part of it):
Step 1: Tetrahydrofolate <=> 5,10-Methylenetetrahydrofolate. 5,10-Methylenetetrahydrofolate + Glycine + H2O <=> Tetrahydrofolate + L-Serine (R00945, EC 2.1.2.1). Catalysed by glycine hydroxymethyltransferase: HPSA20_0204.
Step 2: 5,10-Methylenetetrahydrofolate <=> 5,10-Methenyltetrahydrofolate. 5,10-Methylenetetrahydrofolate + NADP+ <=> 5,10-Methenyltetrahydrofolate + NADPH (R01220, EC 1.5.1.5). Catalysed by methylenetetrahydrofolate dehydrogenase (NADP+) / methenyltetrahydrofolate cyclohydrolase: HPSA20_0591.
Step 3: 5,10-Methenyltetrahydrofolate <=> 10-Formyltetrahydrofolate. 5,10-Methenyltetrahydrofolate + H2O <=> 10-Formyltetrahydrofolate + H+ (R01655, EC 3.5.4.9). Catalysed by methylenetetrahydrofolate dehydrogenase (NADP+) / methenyltetrahydrofolate cyclohydrolase: HPSA20_0591.
Step 4: 10-Formyltetrahydrofolate <=> Tetrahydrofolate. Reaction R00943. No gene is listed for this step.

Reaction sequence 49 (genes listed for only part of it):
Step 1: D-Fructose 6-phosphate <=> D-Mannose 6-phosphate. Reaction R00772. No gene is listed for this step.
Step 2: D-Mannose 6-phosphate <=> D-Mannose 1-phosphate (R01818, EC 5.4.2.8). Catalysed by phosphomannomutase / phosphoglucomutase: HPSA20_1378.
Step 3: D-Mannose 1-phosphate <=> GDP-mannose. GTP + D-Mannose 1-phosphate <=> Diphosphate + GDP-mannose (R00885, EC 2.7.7.13). Catalysed by mannose-1-phosphate guanylyltransferase: HPSA20_0050.
Step 4: GDP-mannose <=> GDP-4-dehydro-6-deoxy-D-mannose. Reaction R00888 (gmd), as in step 1 of reaction sequence 30.
Step 5: GDP-4-dehydro-6-deoxy-D-mannose <=> GDP-4-amino-4,6-dideoxy-alpha-D-mannose. Reaction R10460. No gene is listed for this step.

Reaction sequence 50 (genes listed for only part of it):
Step 1: 3-Phospho-D-glycerate <=> 3-Phosphonooxypyruvate. 3-Phospho-D-glycerate + NAD+ <=> 3-Phosphonooxypyruvate + NADH + H+ (R01513, EC 1.1.1.95). Catalysed by D-3-phosphoglycerate dehydrogenase / 2-oxoglutarate reductase: serA (HPSA20_1088).
Step 2: 3-Phosphonooxypyruvate <=> O-Phospho-L-serine. Reaction R04173. No gene is listed for this step.
Step 3: O-Phospho-L-serine <=> L-Serine. O-Phospho-L-serine + H2O <=> L-Serine + Orthophosphate (R00582, EC 3.1.3.3). Catalysed by phosphoserine phosphatase: serB (HPSA20_0681).

Reaction sequence 51 (genes listed for only part of it):
Step 1: Dimethylallyl diphosphate + Isopentenyl diphosphate <=> Geranyl diphosphate. Dimethylallyl diphosphate + Isopentenyl diphosphate <=> Diphosphate + Geranyl diphosphate (R01658, EC 2.5.1.1). Catalysed by farnesyl diphosphate synthase: HPSA20_0985.
Step 2: Geranyl diphosphate + Isopentenyl diphosphate <=> trans,trans-Farnesyl diphosphate. Geranyl diphosphate + Isopentenyl diphosphate <=> Diphosphate + trans,trans-Farnesyl diphosphate (R02003, EC 2.5.1.10). Catalysed by farnesyl diphosphate synthase: HPSA20_0985.
Step 3: trans,trans-Farnesyl diphosphate + Isopentenyl diphosphate <=> Geranylgeranyl diphosphate. Reaction R02061. No gene is listed for this step.

Reaction sequence 52 (genes listed for only part of it):
Step 1: L-Methionine <=> S-Adenosyl-L-methionine. Orthophosphate + Diphosphate + S-Adenosyl-L-methionine <=> ATP + L-Methionine + H2O (R00177, EC 2.5.1.6). Catalysed by S-adenosylmethionine synthetase: metK (HPSA20_0217).
Step 2: S-Adenosyl-L-methionine <=> S-Adenosyl-L-homocysteine. S-Adenosyl-L-methionine + DNA cytosine <=> S-Adenosyl-L-homocysteine + 5-Methylcytosine in DNA (R04858, EC 2.1.1.37). Catalysed by DNA (cytosine-5)-methyltransferase 1: HPSA20_0057, HPSA20_0058, HPSA20_0063, HPSA20_0513, HPSA20_1199, HPSA20_1680, HPSA20_1682, HPSA20_1683.
Step 3: S-Adenosyl-L-homocysteine <=> L-Homocysteine. Reaction R00192. No gene is listed for this step.
Step 4: L-Serine + L-Homocysteine <=> L-Cystathionine. Reaction R01290. No gene is listed for this step.

Reaction sequence 53 (genes listed for only part of it):
Step 1: L-Arginine <=> Agmatine. L-Arginine <=> Agmatine + CO2 (R00566, EC 4.1.1.19). Catalysed by arginine decarboxylase: speA (HPSA20_1060).
Step 2: Agmatine <=> Putrescine. Reaction R01157. No gene is listed for this step.
Step 3: New starting compound: S-Adenosyl-L-methionine <=> S-Adenosylmethioninamine. Reaction R00178. No gene is listed for this step.
Step 4: S-Adenosylmethioninamine + Putrescine <=> Spermidine. S-Adenosylmethioninamine + Putrescine <=> 5'-Methylthioadenosine + Spermidine (R01920, EC 2.5.1.16). Catalysed by spermidine synthase: HPSA20_0884.

Reaction sequence 54 (genes listed for only part of it):
Step 1: GMP <=> Guanosine. GMP + H2O <=> Guanosine + Orthophosphate (R01227, EC 3.1.3.5). Catalysed by 5'/3'-nucleotidase: surE (HPSA20_0986).
Step 2: Guanosine <=> Guanine. Guanosine + Orthophosphate <=> Guanine + alpha-D-Ribose 1-phosphate (R02147, EC 2.4.2.1). Catalysed by purine-nucleoside phosphorylase: deoD (HPSA20_1263).
Step 3: Guanine <=> Xanthine. Reaction R01676. No gene is listed for this step.
Step 4: Xanthine <=> Urate. Reaction R02103 or R02107. No gene is listed for this step.

Reaction sequence 55 (genes listed for only part of it):
Step 1: Sedoheptulose 7-phosphate <=> D-glycero-alpha-D-manno-Heptose 7-phosphate (R09769, EC 5.3.1.28). Catalysed by D-sedoheptulose 7-phosphate isomerase: gmhA.
Step 2: D-glycero-alpha-D-manno-Heptose 7-phosphate <=> D-glycero-alpha-D-manno-Heptose 1,7-bisphosphate. Reaction R09770. No gene is listed for this step.
Step 3: D-glycero-alpha-D-manno-Heptose 1,7-bisphosphate <=> D-glycero-alpha-D-manno-Heptose 1-phosphate. D-glycero-alpha-D-manno-Heptose 1,7-bisphosphate + H2O <=> D-glycero-alpha-D-manno-Heptose 1-phosphate + Orthophosphate (R09771, EC 3.1.3.83). Catalysed by D-glycero-D-manno-heptose 1,7-bisphosphate phosphatase: gmhB.
Step 4: D-glycero-alpha-D-manno-Heptose 1-phosphate <=> GDP-D-glycero-alpha-D-manno-heptose. Reaction R09772. No gene is listed for this step.

Further reactions:
3-Oxohexanoyl-CoA <=> Butanoyl-CoA + Acetyl-CoA. Acetyl-CoA + Butanoyl-CoA <=> CoA + 3-Oxohexanoyl-CoA (R01177, EC 2.3.1.9). Catalysed by acetyl-CoA C-acetyltransferase: HPSA20_0721.
Acetoacetyl-CoA <=> Acetyl-CoA. 2 Acetyl-CoA <=> CoA + Acetoacetyl-CoA (R00238, EC 2.3.1.9). Catalysed by acetyl-CoA C-acetyltransferase: HPSA20_0721.
3-Oxopropanoate <=> 3-Hydroxypropanoate. 3-Hydroxypropanoate + NADP+ <=> 3-Oxopropanoate + NADPH + H+ (R09289, EC 1.1.1.-). Catalysed by 3-hydroxy acid dehydrogenase / malonic semialdehyde reductase: HPSA20_1169.
2-Hydroxymuconate <=> gamma-Oxalocrotonate (R03966, EC 5.3.2.6). Catalysed by 4-oxalocrotonate tautomerase: dmpI (HPSA20_0980).
2-Hydroxy-5-methyl-cis,cis-muconate <=> 2-Oxo-5-methyl-cis-muconate (R05389, EC 5.3.2.6). Catalysed by 4-oxalocrotonate tautomerase: dmpI.
2-Oxoglutarate <=> L-Glutamate. L-Glutamate + NADP+ + H2O <=> 2-Oxoglutarate + Ammonia + NADPH + H+ (R00248, EC 1.4.1.4). Catalysed by glutamate dehydrogenase (NADP+): HPSA20_1105.
5'-Methylthioadenosine <=> 5-Methylthio-D-ribose. 5'-Methylthioadenosine + H2O <=> Adenine + 5-Methylthio-D-ribose (R01401, EC 3.2.2.9). Catalysed by adenosylhomocysteine/aminodeoxyfutalosine nucleosidase: mtnN.
5-Phosphoribosylamine <=> 5'-Phosphoribosylglycinamide. ATP + 5-Phosphoribosylamine + Glycine <=> ADP + Orthophosphate + 5'-Phosphoribosylglycinamide (R04144, EC 6.3.4.13). Catalysed by phosphoribosylamine---glycine ligase: purD (HPSA20_1310).
1-(5'-Phosphoribosyl)-5-amino-4-(N-succinocarboxamide)-imidazole <=> 1-(5'-Phosphoribosyl)-5-amino-4-imidazolecarboxamide. 1-(5'-Phosphoribosyl)-5-amino-4-(N-succinocarboxamide)-imidazole <=> Fumarate + 1-(5'-Phosphoribosyl)-5-amino-4-imidazolecarboxamide (R04559, EC 4.3.2.2). Catalysed by adenylosuccinate lyase: purB.
trans-Anhydromevalonate 5-phosphate <=> Isopentenyl phosphate. trans-Anhydromevalonate 5-phosphate <=> Isopentenyl phosphate + CO2 (R12895, EC 4.1.1.126). Catalysed by flavin prenyltransferase: HPSA20_1540.
Glycolate + Oxygen <=> Glyoxylate + Hydrogen peroxide (R00475, EC 1.1.3.15). Catalysed by glycolate dehydrogenase FAD-linked subunit: glcD (HPSA20_0542).
D-Ribulose 1-phosphate <=> Glycerone phosphate. D-Ribulose 1-phosphate <=> Glycerone phosphate + Glycolaldehyde (R12696, EC 4.1.2.17). Catalysed by L-fuculose-phosphate aldolase: HPSA20_0130.
4-Amino-5-hydroxymethyl-2-methylpyrimidine diphosphate + 2-(2-Carboxy-4-methylthiazol-5-yl)ethyl phosphate <=> Thiamin monophosphate. 4-Amino-5-hydroxymethyl-2-methylpyrimidine diphosphate + 2-(2-Carboxy-4-methylthiazol-5-yl)ethyl phosphate <=> Thiamin monophosphate + Diphosphate + CO2 (R10712, EC 2.5.1.3). Catalysed by thiamine-phosphate pyrophosphorylase: thiE.
Demethylmenaquinol <=> Menaquinol. Demethylmenaquinol + S-Adenosyl-L-methionine <=> Menaquinol + S-Adenosyl-L-homocysteine (R09736, EC 2.1.1.163). Catalysed by demethylmenaquinone methyltransferase / 2-methoxy-6-polyprenyl-1,4-benzoquinol methylase: HPSA20_1547.
4-Hydroxybenzoate + all-trans-Polyprenyl diphosphate <=> 4-Hydroxy-3-polyprenylbenzoate. all-trans-Polyprenyl diphosphate + 4-Hydroxybenzoate <=> 4-Hydroxy-3-polyprenylbenzoate + Diphosphate (R05000, EC 2.5.1.39). Catalysed by 4-hydroxybenzoate polyprenyltransferase: HPSA20_1660.
4-Hydroxy-3-polyprenylbenzoate <=> 2-Polyprenylphenol. 2-Polyprenylphenol + CO2 <=> 4-Hydroxy-3-polyprenylbenzoate (R04985, EC 4.1.1.98). Catalysed by 4-hydroxy-3-polyprenylbenzoate decarboxylase: HPSA20_1089; flavin prenyltransferase: HPSA20_1540.
2-Methoxy-6-all-trans-polyprenyl-1,4-benzoquinol <=> 5-Methoxy-2-methyl-3-(all-trans-polyprenyl)benzene-1,4-diol. S-Adenosyl-L-methionine + 2-Methoxy-6-all-trans-polyprenyl-1,4-benzoquinol <=> S-Adenosyl-L-homocysteine + 5-Methoxy-2-methyl-3-(all-trans-polyprenyl)benzene-1,4-diol (R09737, EC 2.1.1.201). Catalysed by demethylmenaquinone methyltransferase / 2-methoxy-6-polyprenyl-1,4-benzoquinol methylase: HPSA20_1547.
L-Cystathionine <=> L-Homocysteine. L-Cystathionine + H2O <=> L-Homocysteine + Ammonia + Pyruvate (R01286, EC 4.4.1.13). Catalysed by cysteine-S-conjugate beta-lyase: HPSA20_0124.
Coproporphyrin III <=> Fe-coproporphyrin III. Fe-coproporphyrin III + 2 H+ <=> Coproporphyrin III + Fe2+ (R11329, EC 4.99.1.9). Catalysed by protoporphyrin/coproporphyrin ferrochelatase: hemH.
(Z)-But-2-ene-1,2,3-tricarboxylate <=> (2S,3R)-3-Hydroxybutane-1,2,3-tricarboxylate. (2S,3R)-3-Hydroxybutane-1,2,3-tricarboxylate <=> (Z)-But-2-ene-1,2,3-tricarboxylate + H2O (R04425, EC 4.2.1.99). Catalysed by aconitate hydratase 2 / 2-methylisocitrate dehydratase: acnB.
L-Leucine <=> 4-Methyl-2-oxopentanoate. L-Leucine + 2-Oxoglutarate <=> 4-Methyl-2-oxopentanoate + L-Glutamate (R01090, EC 2.6.1.42). Catalysed by branched-chain amino acid aminotransferase: ilvE.
Oxaloacetate <=> L-Aspartate. L-Aspartate + 2-Oxoglutarate <=> Oxaloacetate + L-Glutamate (R00355, EC 2.6.1.1). Catalysed by aspartate aminotransferase: HPSA20_0701.
Anthraniloyl-CoA <=> 2-Methylquinolin-4-ol. Anthraniloyl-CoA + 2 Malonyl-CoA <=> 2-Methylquinolin-4-ol + 3 CO2 + 3 CoA (R12049, EC 2.3.1.-). Catalysed by acyl carrier protein: acpP (HPSA20_0571).
Indoleglycerol phosphate <=> Indole. Indoleglycerol phosphate <=> Indole + D-Glyceraldehyde 3-phosphate (R02340, EC 4.2.1.20). Catalysed by tryptophan synthase alpha chain: trpA; tryptophan synthase beta chain: trpB.
O-Phospho-4-hydroxy-L-threonine <=> 2-Amino-3-oxo-4-phosphonooxybutyrate. O-Phospho-4-hydroxy-L-threonine + NAD+ <=> 2-Amino-3-oxo-4-phosphonooxybutyrate + NADH + H+ (R05681, EC 1.1.1.262). Catalysed by 4-hydroxythreonine-4-phosphate dehydrogenase: pdxA (HPSA20_1738).
2-Amino-3-oxo-4-phosphonooxybutyrate <=> 3-Amino-2-oxopropyl phosphate. 2-Amino-3-oxo-4-phosphonooxybutyrate <=> 3-Amino-2-oxopropyl phosphate + CO2 (R07406, EC 1.1.1.262). Catalysed by 4-hydroxythreonine-4-phosphate dehydrogenase: pdxA.
3-Amino-2-oxopropyl phosphate <=> Pyridoxine phosphate. 3-Amino-2-oxopropyl phosphate + 1-Deoxy-D-xylulose 5-phosphate <=> Pyridoxine phosphate + Orthophosphate + 2 H2O (R05838, EC 2.6.99.2). Catalysed by pyridoxine 5-phosphate synthase: pdxJ (HPSA20_1737).
IMP <=> Inosine. IMP + H2O <=> Inosine + Orthophosphate (R01126, EC 3.1.3.5). Catalysed by 5'/3'-nucleotidase: surE.
AMP <=> Adenosine. AMP + H2O <=> Adenosine + Orthophosphate (R00183, EC 3.1.3.5). Catalysed by 5'/3'-nucleotidase: surE.
Inosine <=> Hypoxanthine. Inosine + Orthophosphate <=> Hypoxanthine + alpha-D-Ribose 1-phosphate (R01863, EC 2.4.2.1). Catalysed by purine-nucleoside phosphorylase: deoD.
Thiamine <=> Thiamin diphosphate. ATP + Thiamine <=> AMP + Thiamin diphosphate (R00619, EC 2.7.6.2). Catalysed by thiamine pyrophosphokinase: HPSA20_1394.
S-Adenosyl-L-homocysteine <=> S-Ribosyl-L-homocysteine. S-Adenosyl-L-homocysteine + H2O <=> S-Ribosyl-L-homocysteine + Adenine (R00194, EC 3.2.2.9). Catalysed by adenosylhomocysteine/aminodeoxyfutalosine nucleosidase: mtnN.
S-Ribosyl-L-homocysteine <=> L-Homocysteine. S-Ribosyl-L-homocysteine <=> (S)-4,5-Dihydroxypentane-2,3-dione + L-Homocysteine (R01291, EC 4.4.1.21). Catalysed by S-ribosylhomocysteine lyase: HPSA20_0123.
7,8-Dihydroneopterin 3'-triphosphate <=> 6-Pyruvoyltetrahydropterin. 7,8-Dihydroneopterin 3'-triphosphate <=> 6-Pyruvoyltetrahydropterin + Triphosphate (R04286, EC 4.2.3.12). Catalysed by 6-pyruvoyltetrahydropterin/6-carboxytetrahydropterin synthase: HPSA20_0988.
6-Amino-6-deoxyfutalosine <=> Futalosine. 6-Amino-6-deoxyfutalosine + H2O <=> Futalosine + Ammonia (R10695, EC 3.5.4.40). Catalysed by aminodeoxyfutalosine deaminase: HPSA20_0298.
Ammonia <=> L-Glutamine. ATP + L-Glutamate + Ammonia <=> ADP + Orthophosphate + L-Glutamine (R00253, EC 6.3.1.2). Catalysed by glutamine synthetase: glnA (HPSA20_0558).
L-Arginine <=> L-Ornithine + Urea. L-Arginine + H2O <=> L-Ornithine + Urea (R00551, EC 3.5.3.1). Catalysed by arginase: rocF (HPSA20_1616).
L-Serine <=> Pyruvate. L-Serine <=> Pyruvate + Ammonia (R00220, EC 4.3.1.17). Catalysed by L-serine dehydratase: HPSA20_0150.
8-Amino-7-(carboxyamino)nonanoate <=> Dethiobiotin. 8-Amino-7-(carboxyamino)nonanoate + ATP <=> Dethiobiotin + ADP + Orthophosphate (R12934, EC 6.3.3.3). Catalysed by dethiobiotin synthetase: bioD.
UDP-N-acetyl-2-amino-2-deoxy-D-glucuronate <=> UDP-2-acetamido-2-deoxy-alpha-D-ribo-hex-3-uluronate. UDP-N-acetyl-2-amino-2-deoxy-D-glucuronate + NAD+ <=> UDP-2-acetamido-2-deoxy-alpha-D-ribo-hex-3-uluronate + NADH + H+ (R10140, EC 1.1.1.335). Catalysed by UDP-N-acetyl-2-amino-2-deoxyglucuronate dehydrogenase: HPSA20_0708.
(S)-1-Pyrroline-5-carboxylate <=> L-Proline. L-Proline + NADP+ <=> (S)-1-Pyrroline-5-carboxylate + NADPH + H+ (R01251, EC 1.5.1.2). Catalysed by pyrroline-5-carboxylate reductase: proC (HPSA20_1239).
UDP-alpha-D-galactose <=> UDP-glucose. UDP-glucose <=> UDP-alpha-D-galactose (R00291, EC 5.1.3.2). Catalysed by UDP-glucose 4-epimerase: galE (HPSA20_1163).
1-Acyl-sn-glycerol 3-phosphate <=> Phosphatidate. Phosphatidate + CoA <=> 1-Acyl-sn-glycerol 3-phosphate + Acyl-CoA (R02241, EC 2.3.1.51). Catalysed by 1-acyl-sn-glycerol-3-phosphate acyltransferase: HPSA20_1674.
(S)-1-Pyrroline-5-carboxylate <=> L-Proline. L-Proline + NAD+ <=> (S)-1-Pyrroline-5-carboxylate + NADH + H+ (R01248, EC 1.5.1.2). Catalysed by pyrroline-5-carboxylate reductase: proC.
Phenylpyruvate <=> L-Phenylalanine. L-Phenylalanine + 2-Oxoglutarate <=> Phenylpyruvate + L-Glutamate (R00694, EC 2.6.1.1). Catalysed by aspartate aminotransferase: HPSA20_0701.
D-Glucose 1-phosphate <=> D-Glucose 6-phosphate (R08639, EC 5.4.2.2). Catalysed by phosphomannomutase / phosphoglucomutase: HPSA20_1378.
Ubiquinone + NADH + H+ => Ubiquinol + NAD+. Ubiquinone + NADH + H+ + 4 H+ <=> Ubiquinol + NAD+ + 4 H+ (R11945, EC 7.1.1.2). Catalysed by NADH-quinone oxidoreductase subunit A: HPSA20_1363; NADH-quinone oxidoreductase subunit B: HPSA20_1364; NADH-quinone oxidoreductase subunit C: nuoC (HPSA20_1365); NADH-quinone oxidoreductase subunit D: nuoD (HPSA20_1366); NADH-quinone oxidoreductase subunit E: HPSA20_1367; NADH-quinone oxidoreductase subunit F: HPSA20_1368; NADH-quinone oxidoreductase subunit G: HPSA20_1369; NADH-quinone oxidoreductase subunit H: HPSA20_1370; NADH-quinone oxidoreductase subunit I: HPSA20_1371; NADH-quinone oxidoreductase subunit J: HPSA20_1372; NADH-quinone oxidoreductase subunit K: HPSA20_1373; NADH-quinone oxidoreductase subunit L: HPSA20_1374; NADH-quinone oxidoreductase subunit M: HPSA20_1375; NADH-quinone oxidoreductase subunit N: HPSA20_1376.
D-Ribose 5-phosphate <=> 5-Phospho-alpha-D-ribose 1-diphosphate. ATP + D-Ribose 5-phosphate <=> AMP + 5-Phospho-alpha-D-ribose 1-diphosphate (R01049, EC 2.7.6.1). Catalysed by ribose-phosphate pyrophosphokinase: prs (HPSA20_0781).
Malonyl-[acyl-carrier protein] + Hexadecanoyl-[acp] <=> 3-Oxostearoyl-[acp]. Hexadecanoyl-[acp] + Malonyl-[acyl-carrier protein] <=> 3-Oxostearoyl-[acp] + Acyl-carrier protein + CO2 (R07762, EC 2.3.1.179). Catalysed by 3-oxoacyl-[acyl-carrier-protein] synthase II: fabF.
3-Oxostearoyl-[acp] <=> (3R)-3-Hydroxyoctadecanoyl-[acyl-carrier protein]. 3-Oxostearoyl-[acp] + NADPH + H+ <=> (3R)-3-Hydroxyoctadecanoyl-[acyl-carrier protein] + NADP+ (R07763, EC 1.1.1.100). Catalysed by 3-oxoacyl-[acyl-carrier protein] reductase: fabG.
(3R)-3-Hydroxyoctadecanoyl-[acyl-carrier protein] <=> (2E)-Octadecenoyl-[acp]. (3R)-3-Hydroxyoctadecanoyl-[acyl-carrier protein] <=> (2E)-Octadecenoyl-[acp] + H2O (R07764, EC 2.3.1.-, 4.2.1.-). Catalysed by 3-hydroxyacyl-[acyl-carrier-protein] dehydratase: fabZ.
(2E)-Octadecenoyl-[acp] <=> Octadecanoyl-[acyl-carrier protein]. (2E)-Octadecenoyl-[acp] + NADH + H+ <=> Octadecanoyl-[acyl-carrier protein] + NAD+ (R07765, EC 1.3.1.9). Catalysed by enoyl-[acyl-carrier protein] reductase I: HPSA20_0215.
CoA <=> Acyl-carrier protein. CoA + Apo-[acyl-carrier protein] <=> Adenosine 3',5'-bisphosphate + Acyl-carrier protein (R01625, EC 2.7.8.7). Catalysed by holo-[acyl-carrier protein] synthase: acpS (HPSA20_0856).
Acetoacetyl-CoA <=> Acetoacetate. Succinyl-CoA + Acetoacetate <=> Succinate + Acetoacetyl-CoA (R00410, EC 2.8.3.5). Catalysed by 3-oxoacid CoA-transferase subunit A: HPSA20_0722; 3-oxoacid CoA-transferase subunit B: HPSA20_0723.
Propanoyl-CoA <=> Propanoyl phosphate. Propanoyl-CoA + Orthophosphate <=> Propanoyl phosphate + CoA (R00921, EC 2.3.1.8). Catalysed by phosphate acetyltransferase: pta.
Fumarate <=> L-Aspartate. L-Aspartate <=> Fumarate + Ammonia (R00490, EC 4.3.1.1). Catalysed by aspartate ammonia-lyase: aspA (HPSA20_0677).
L-Glutamate <=> L-Glutamine. L-Glutamine + H2O <=> L-Glutamate + Ammonia (R00256, EC 6.3.5.5). Catalysed by carbamoyl-phosphate synthase large subunit: carB.
L-Glutamate <=> D-Glutamate (R00260, EC 5.1.1.3). Catalysed by glutamate racemase: murI (HPSA20_0560).
L-Glutamate <=> (S)-1-Pyrroline-5-carboxylate. (S)-1-Pyrroline-5-carboxylate + NAD+ + 2 H2O <=> L-Glutamate + NADH + H+ (R00707, EC 1.2.1.88). Catalysed by RHH-type transcriptional regulator, proline utilization regulon repressor / proline dehydrogenase / delta 1-pyrroline-5-carboxylate dehydrogenase: HPSA20_0065.
(4R)-4-Hydroxy-2-oxoglutarate <=> L-erythro-4-Hydroxyglutamate. L-erythro-4-Hydroxyglutamate + 2-Oxoglutarate <=> (4R)-4-Hydroxy-2-oxoglutarate + L-Glutamate (R05052, EC 2.6.1.1). Catalysed by aspartate aminotransferase: HPSA20_0701.
L-erythro-4-Hydroxyglutamate <=> L-1-Pyrroline-3-hydroxy-5-carboxylate. L-1-Pyrroline-3-hydroxy-5-carboxylate + NAD+ + 2 H2O <=> L-erythro-4-Hydroxyglutamate + NADH + H+ (R04444, EC 1.2.1.88). Catalysed by RHH-type transcriptional regulator, proline utilization regulon repressor / proline dehydrogenase / delta 1-pyrroline-5-carboxylate dehydrogenase: HPSA20_0065.
L-erythro-4-Hydroxyglutamate <=> L-1-Pyrroline-3-hydroxy-5-carboxylate. L-1-Pyrroline-3-hydroxy-5-carboxylate + NADP+ + 2 H2O <=> L-erythro-4-Hydroxyglutamate + NADPH + H+ (R04445, EC 1.2.1.88). Catalysed by RHH-type transcriptional regulator, proline utilization regulon repressor / proline dehydrogenase / delta 1-pyrroline-5-carboxylate dehydrogenase: HPSA20_0065.
L-erythro-4-Hydroxyglutamate <=> L-4-Hydroxyglutamate semialdehyde. L-erythro-4-Hydroxyglutamate + NADH + H+ <=> L-4-Hydroxyglutamate semialdehyde + NAD+ + H2O (R05051, EC 1.2.1.88). Catalysed by RHH-type transcriptional regulator, proline utilization regulon repressor / proline dehydrogenase / delta 1-pyrroline-5-carboxylate dehydrogenase: HPSA20_0065.
Glyoxylate <=> Glycolate. Glycolate + Acceptor <=> Glyoxylate + Reduced acceptor (R00476, EC 1.1.99.14). Catalysed by glycolate dehydrogenase FAD-linked subunit: glcD.
Pyruvate <=> (R)-Lactate. (R)-Lactate + Acceptor <=> Pyruvate + Reduced acceptor (R00297, EC 1.1.99.6). Catalysed by D-lactate dehydrogenase: HPSA20_1316.
Pyruvate <=> L-Cysteine. L-Cysteine + H2O <=> Hydrogen sulfide + Pyruvate + Ammonia (R00782, EC 4.4.1.13). Catalysed by cysteine-S-conjugate beta-lyase: HPSA20_0124.
L-Cystine <=> Thiocysteine. L-Cystine + H2O <=> Pyruvate + Ammonia + Thiocysteine (R02408, EC 4.4.1.13). Catalysed by cysteine-S-conjugate beta-lyase: HPSA20_0124.
L-Cysteate <=> 3-Sulfopyruvate. L-Cysteate + 2-Oxoglutarate <=> 3-Sulfopyruvate + L-Glutamate (R02433, EC 2.6.1.1). Catalysed by aspartate aminotransferase: HPSA20_0701.
D-Alanine <=> D-Alanyl-D-alanine. ATP + 2 D-Alanine <=> ADP + Orthophosphate + D-Alanyl-D-alanine (R01150, EC 6.3.2.4). Catalysed by D-alanine-D-alanine ligase: HPSA20_0777.
3-Sulfinylpyruvate <=> 3-Sulfino-L-alanine. 3-Sulfino-L-alanine + 2-Oxoglutarate <=> 3-Sulfinylpyruvate + L-Glutamate (R02619, EC 2.6.1.1). Catalysed by aspartate aminotransferase: HPSA20_0701.
L-Cysteine + [Enzyme]-cysteine <=> [Enzyme]-S-sulfanylcysteine. [Enzyme]-cysteine + L-Cysteine <=> [Enzyme]-S-sulfanylcysteine + L-Alanine (R07460, EC 2.8.1.7). Catalysed by cysteine desulfurase: nifS (HPSA20_0243).
Mercaptopyruvate <=> L-Cysteine. L-Cysteine + 2-Oxoglutarate <=> Mercaptopyruvate + Glutamate (R00896, EC 2.6.1.1). Catalysed by aspartate aminotransferase: HPSA20_0701.
(S)-3-Hydroxyisobutyrate <=> (S)-Methylmalonate semialdehyde. (S)-3-Hydroxyisobutyrate + NAD+ <=> (S)-Methylmalonate semialdehyde + NADH + H+ (R05066, EC 1.1.1.31). Catalysed by 3-hydroxyisobutyrate dehydrogenase: HPSA20_0668.
(9Z,12Z,15Z)-Octadecatrienoic acid <=> Phosphatidylcholine. Phosphatidylcholine + H2O <=> 1-Acyl-sn-glycero-3-phosphocholine + (9Z,12Z,15Z)-Octadecatrienoic acid (R07859, EC 3.1.1.4). Catalysed by phospholipase A1/A2: HPSA20_0532.
(9Z,12Z,15Z)-Octadecatrienoic acid <=> Phosphatidylcholine. Phosphatidylcholine + H2O <=> 2-Acyl-sn-glycero-3-phosphocholine + (9Z,12Z,15Z)-Octadecatrienoic acid (R07860, EC 3.1.1.32). Catalysed by phospholipase A1/A2: HPSA20_0532.
D-Phenylalanine <=> Phenylpyruvate. D-Phenylalanine + H2O + Quinone <=> Phenylpyruvate + Ammonia + Hydroquinone (R01374, EC 1.4.5.1). Catalysed by D-amino-acid dehydrogenase: HPSA20_0997.
2-Phenylacetamide <=> Phenylacetic acid. 2-Phenylacetamide + H2O <=> Phenylacetic acid + Ammonia (R02540, EC 3.5.1.4). Catalysed by amidase: HPSA20_0327.

The pathway described above: Metabolic pathways - Helicobacter pylori SouthAfrica20
KEGG pathway hpys01100
